One subsystem of HOT1A3_RAST_annotation_nogap_model_SEED_model (wosnat/HOT1A3-model), a genome-scale metabolic model of an organism or community that the file does not name: 15 reactions and 16 genes.
The model file names no subsystems; reactions are grouped by the subsystem or pathway that their identifiers have in BiGG, VMH, KEGG or MetaCyc, so a group may be only a fragment of its pathway.

1. 5-Amino-2-oxopentanoate:2-oxoglutarate aminotransferase, EC 2.6.1.9
   2-Oxoglutarate + L-histidinol-phosphate <-> L-Glutamate + imidazole acetol-phosphate  (cytosol_0)
   Genes: ACZ81_RS12715

2. N-Formyl-L-glutamate amidohydrolase, EC 3.5.1.68
   H2O + N-Formyl-L-glutamate <-> L-Glutamate + Formate  (cytosol_0)
   Genes: ACZ81_RS12690

3. N-Formimino-L-glutamate formiminohydrolase, EC 3.5.3.8
   L-Glutamate + Formamide -> H2O + N-Formimino-L-glutamate  (cytosol_0)
   Genes: ACZ81_RS04155

4. 5-Formiminotetrahydrofolate:L-glutamate N-formiminotransferase, EC 2.1.2.5
   L-Glutamate + 5-Formiminotetrahydrofolate <-> Tetrahydrofolate + N-Formimino-L-glutamate  (cytosol_0)
   Genes: ACZ81_RS00095

5. 1 5 phospho D ribosyl ATP diphosphate phospho alpha D ribosyl transferase, EC 2.4.2.17
   ATP + PRPP -> PPi + H+ + Phosphoribosyl-ATP  (cytosol_0)
   Genes: ACZ81_RS12705

6. L-Histidinol:NAD+ oxidoreductase, EC 1.1.1.23
   NAD + L-Histidinol <-> NADH + H+ + L-Histidinal  (cytosol_0)
   Genes: ACZ81_RS12710

7. L-Histidinal:NAD+ oxidoreductase, EC 1.1.1.23
   H2O + NAD + L-Histidinal -> NADH + 2 H+ + L-Histidine  (cytosol_0)
   Genes: ACZ81_RS12710

8. L histidine ammonia lyase urocanate forming, EC 4.3.1.3
   L-Histidine -> NH3 + Urocanate  (cytosol_0)
   Genes: ACZ81_RS04175

9. 4,5-Dihydro-4-oxo-5-imidazolepropanoate hydro-lyase, EC 4.2.1.49
   H+ + 4-Imidazolone-5-propanoate <-> H2O + Urocanate  (cytosol_0)
   Genes: ACZ81_RS04170

10. L histidine carboxy lyase histamine forming, EC 4.1.1.22, 4.1.1.28
   H+ + L-Histidine -> CO2 + Histamine  (cytosol_0)
   Genes: ACZ81_RS16725

11. beta-Alanyl-N(pai)-methyl-L-histidine hydrolase, EC 3.4.13.20, 3.4.13.5
   H2O + Anserine <-> beta-Alanine + 1-Methylhistidine  (cytosol_0)
   Genes: ACZ81_RS02660 or ACZ81_RS07140

12. N 5 Phospho D ribosylformimino 5 amino 1 5 phospho D ribosyl 4 imidazolecarboxamide ketol isomerase, EC 5.3.1.16
   H+ + phosphoribosylformiminoaicar-phosphate <-> phosphoribulosylformimino-AICAR-phosphate  (cytosol_0)
   Genes: ACZ81_RS12730

13. Imidazole-glycerol-3-phosphate synthase, EC 2.4.2.-, 4.1.3.-, 4.3.2.10
   L-Glutamine + phosphoribulosylformimino-AICAR-phosphate -> L-Glutamate + 2 H+ + D-erythro-imidazol-glycerol-phosphate + AICAR  (cytosol_0)
   Genes: ACZ81_RS12735

14. 4-imidazolone-5-propanoate amidohydrolase, EC 3.5.2.7
   H2O + H+ + 4-Imidazolone-5-propanoate -> N-Formimino-L-glutamate  (cytosol_0)
   Genes: ACZ81_RS04160

15. Imidazole acetaldehyde:NAD+ oxidoreductase, EC 1.2.1.3
   H2O + NAD + Imidazole acetaldehyde -> NADH + 2 H+ + 4-Imidazoleacetate  (cytosol_0)
   Genes: ACZ81_RS15990 or ACZ81_RS02375

Genes: ACZ81_RS12715, ACZ81_RS04175, ACZ81_RS12705, ACZ81_RS12710, ACZ81_RS12690, ACZ81_RS02660, ACZ81_RS07140, ACZ81_RS12730, ACZ81_RS04160, ACZ81_RS12735, ACZ81_RS15990, ACZ81_RS02375, ACZ81_RS04155, ACZ81_RS04170, ACZ81_RS16725, ACZ81_RS00095

Subsystem: Histidine metabolism